MetaCyc:L-leucine biosynthesis in Arabidopsis thaliana
Subsystem of Model Exported from COBRA Toolbox (emilpaulitz/PCM), a genome-scale metabolic model of Arabidopsis thaliana. It holds 6 reactions and 7 genes.

1. L-Leucine:2-oxoglutarate aminotransferase, EC 2.6.1.42
   alpha-Ketoglutarate, 2-Oxoglutarate + L-Leucine <=> Glutamate + 4-Methyl-2-oxopentanoate  (chloroplast)
   Genes: T459_06557
   Rhea 18321, 18322; KEGG R01090; MetaNetX MNXR192685

2. acetyl-CoA:3-methyl-2-oxobutanoate C-acetyltransferase (thioester-hydrolysing, carboxymethyl-forming);, EC 2.3.3.13
   H2O, water + [FA0705] CoA 2:0 [Acetyl coenzyme A] + 3-Methyl-2-oxobutanoate => Coenzyme A + H+, proton + alpha-Isopropylmalate  (chloroplast)
   Genes: T459_03510 or T459_16615
   Rhea 21524, 21525; KEGG R01213; MetaNetX MNXR188277

3. 2-Isopropylmalate hydro-lyase, EC 4.2.1.33
   2 H+, proton + alpha-Isopropylmalate <=> H2O, water + 2-Isopropylmaleate  (chloroplast)
   Genes: lcl_AYRZ02000006.1_prot_PHT78899.1_1325 and IIL1
   Rhea 16293, 16294; KEGG R03968; MetaNetX MNXR195472

4. 3-Isopropylmalate hydro-lyase, EC 4.2.1.33
   2 H+, proton + (2R,3S)-3-Isopropylmalate <=> H2O, water + 2-Isopropylmaleate  (chloroplast)
   Genes: lcl_AYRZ02000006.1_prot_PHT78899.1_1325 and IIL1
   Rhea 10676, 10677; KEGG R04001; MetaNetX MNXR195474

5. (2R,3S)-3-isopropylmalate:NAD+ oxidoreductase, EC 1.1.1.85
   Nicotinamide adenine dinucleotide + H+, proton + (2R,3S)-3-Isopropylmalate => Nicotinamide adenine dinucleotide - reduced + (2S)-2-Isopropyl-3-oxosuccinate  (chloroplast)
   Genes: T459_26798 or lcl_AYRZ02000011.1_prot_PHT67311.1_132
   Rhea 10892, 10893; KEGG R04426; MetaNetX MNXR100878

6. 2-Oxo-4-methyl-3-carboxypentanoate decarboxylation, EC 1.1.1.85
   (2S)-2-Isopropyl-3-oxosuccinate => CO2, carbon dioxide + H+, proton + 4-Methyl-2-oxopentanoate  (chloroplast)
   Genes: T459_26798 or lcl_AYRZ02000011.1_prot_PHT67311.1_132
   Rhea 25078, 25079; KEGG R01652; MetaNetX MNXR102180